One subsystem of filtered-Reactions.tbl (DriesClose/Validation-PaRMMoSaHN), a genome-scale metabolic model of an organism or community that the file does not name: 34 reactions and 6 genes.

reaction | equation | compartment | EC | gene rule | PMID
D-Fructose 1-phosphate D-glyceraldehyde-3-phosphate-lyase | D-fructose-1-phosphate <=> Glycerone-phosphate + D-Glyceraldehyde | cytosol | 4.1.2.13, 4.1.2.7 | KDHFCO_11230 | -
D-fructose-1,6-bisphosphate D-glyceraldehyde-3-phosphate-lyase (glycerone-phosphate-forming) | D-fructose-1,6-bisphosphate <=> Glycerone-phosphate + Glyceraldehyde3-phosphate | cytosol | 4.1.2.13, 4.1.2.7 | KDHFCO_11230 | -
Sedoheptulose 1,7-bisphosphate D-glyceraldehyde-3-phosphate-lyase | Sedoheptulose 1,7-bisphosphate <=> Glycerone-phosphate + D-Erythrose4-phosphate | cytosol | 4.1.2.13, 4.1.2.7 | KDHFCO_11230 | -
beta-D-fructose-1,6-bisphosphate D-glyceraldehyde-3-phosphate-lyase (glycerone-phosphate-forming) | 1,6-di-O-phosphonato-beta-D-fructofuranose <=> Glycerone-phosphate + Glyceraldehyde3-phosphate | cytosol | 4.1.2.13, 4.1.2.7 | KDHFCO_11230 | -
D-Fructose 6-phosphate:D-glyceraldehyde-3-phosphate glycolaldehyde transferase | D-fructose-6-phosphate + Glyceraldehyde3-phosphate <=> D-Xylulose5-phosphate + D-Erythrose4-phosphate | cytosol | 2.2.1.1 | KDHFCO_04545 | -
D-Ribulose-5-phosphate 3-epimerase | D-Ribulose5-phosphate <=> D-Xylulose5-phosphate | cytosol | 5.1.3.1 | KDHFCO_11400 | -
Sedoheptulose-7-phosphate:D-glyceraldehyde-3-phosphate glycolaldehyde transferase | Glyceraldehyde3-phosphate + Sedoheptulose7-phosphate <=> ribose-5-phosphate + D-Xylulose5-phosphate | cytosol | 2.2.1.1 | KDHFCO_04545 | -
D-ribose-5-phosphate aldose-ketose-isomerase | ribose-5-phosphate <=> D-Ribulose5-phosphate | cytosol | 5.3.1.6 | KDHFCO_13065 | -
D-ribose-5-phosphate aldose-ketose-isomerase | alpha-D-Ribose 5-phosphate <=> D-Ribulose5-phosphate | cytosol | 5.3.1.6 | KDHFCO_13065 | -
sedoheptulose-7-phosphate:D-glyceraldehyde-3-phosphate glycolaldehydetransferase | ribose-5-phosphate + Aminofructose 6-phosphate <=> Sedoheptulose7-phosphate + Iminoerythrose 4-phosphate | cytosol | 2.2.1.1 | KDHFCO_04545 | -
sedoheptulose-7-phosphate:D-glyceraldehyde-3-phosphate glyceronetransferase | Glyceraldehyde3-phosphate + Sedoheptulose7-phosphate <=> D-fructose-6-phosphate + D-Erythrose4-phosphate | cytosol | 2.2.1.2 | - | -
ATP:D-fructose-6-phosphate 1-phosphotransferase | ATP + D-fructose-6-phosphate => H+ + ADP + D-fructose-1,6-bisphosphate | cytosol | 2.7.1.11 | KDHFCO_05860 | -
CTP:D-fructose-6-phosphate 1-phosphotransferase | CTP + D-fructose-6-phosphate => H+ + CDP + D-fructose-1,6-bisphosphate | cytosol | 2.7.1.11 | KDHFCO_05860 | -
UTP:D-fructose-6-phosphate 1-phosphotransferase | UTP + D-fructose-6-phosphate => H+ + UDP + D-fructose-1,6-bisphosphate | cytosol | 2.7.1.11 | KDHFCO_05860 | -
ITP:D-fructose-6-phosphate 1-phosphotransferase | ITP + D-fructose-6-phosphate => H+ + IDP + D-fructose-1,6-bisphosphate | cytosol | 2.7.1.11 | KDHFCO_05860 | -
beta-D-Fructose 6-phosphate:D-glyceraldehyde-3-phosphate glycolaldehyde transferase | Glyceraldehyde3-phosphate + 6-O-phosphonato-beta-D-fructofuranose <=> D-Xylulose5-phosphate + D-Erythrose4-phosphate | cytosol | 2.2.1.1 | KDHFCO_04545 | -
D-xylulose-5-phosphate:thiamin diphosphate glycolaldehydetransferase | TPP + D-Xylulose5-phosphate <=> Glyceraldehyde3-phosphate + 2-(1,2-Dihydroxyethyl)-TPP | cytosol | 2.2.1.1 | KDHFCO_04545 | -
Sedoheptulose-7-phosphate:D-glyceraldehyde-3-phosphate glycolaldehyde transferase | Glyceraldehyde3-phosphate + Sedoheptulose7-phosphate <=> D-Xylulose5-phosphate + alpha-D-Ribose 5-phosphate | cytosol | 2.2.1.1 | KDHFCO_04545 | -
sedoheptulose-7-phosphate:D-glyceraldehyde-3-phosphate glycolaldehydetransferase | Aminofructose 6-phosphate + alpha-D-Ribose 5-phosphate <=> Sedoheptulose7-phosphate + Iminoerythrose 4-phosphate | cytosol | 2.2.1.1 | KDHFCO_04545 | -
ATP:Sedoheptulose 7-phosphate 1-phosphotransferase | ATP + Sedoheptulose7-phosphate => H+ + ADP + Sedoheptulose 1,7-bisphosphate | cytosol | 2.7.1.11 | KDHFCO_05860 | -
CTP:Sedoheptulose 7-phosphate 1-phosphotransferase | CTP + Sedoheptulose7-phosphate => H+ + CDP + Sedoheptulose 1,7-bisphosphate | cytosol | 2.7.1.11 | KDHFCO_05860 | -
UTP:Sedoheptulose 7-phosphate 1-phosphotransferase | UTP + Sedoheptulose7-phosphate => H+ + UDP + Sedoheptulose 1,7-bisphosphate | cytosol | 2.7.1.11 | KDHFCO_05860 | -
ITP:Sedoheptulose 7-phosphate 1-phosphotransferase | ITP + Sedoheptulose7-phosphate => H+ + IDP + Sedoheptulose 1,7-bisphosphate | cytosol | 2.7.1.11 | KDHFCO_05860 | -
D-Sedoheptulose-7-phosphate:thiamin diphosphate glycolaldehydetransferase | TPP + Sedoheptulose7-phosphate <=> ribose-5-phosphate + 2-(1,2-Dihydroxyethyl)-TPP | cytosol | 2.2.1.1 | KDHFCO_04545 | -
D-Sedoheptulose-7-phosphate:thiamin diphosphate glycolaldehydetransferase | TPP + Sedoheptulose7-phosphate <=> 2-(1,2-Dihydroxyethyl)-TPP + alpha-D-Ribose 5-phosphate | cytosol | 2.2.1.1 | KDHFCO_04545 | -
ATP:D-tagatose-6-phosphate 1-phosphotransferase | ATP + D-Tagatose 6-phosphate => H+ + ADP + D-Tagatose 1,6-biphosphate | cytosol | 2.7.1.11 | KDHFCO_05860 or KDHFCO_08145 | -
CTP:D-Tagatose 6-phosphate 1-phosphotransferase | CTP + D-Tagatose 6-phosphate => H+ + CDP + D-Tagatose 1,6-biphosphate | cytosol | 2.7.1.11 | KDHFCO_05860 | -
UTP:D-Tagatose 6-phosphate 1-phosphotransferase | UTP + D-Tagatose 6-phosphate => H+ + UDP + D-Tagatose 1,6-biphosphate | cytosol | 2.7.1.11 | KDHFCO_05860 | -
ITP:D-Tagatose 6-phosphate 1-phosphotransferase | ITP + D-Tagatose 6-phosphate => H+ + IDP + D-Tagatose 1,6-biphosphate | cytosol | 2.7.1.11 | KDHFCO_05860 | -
CTP:D-fructose-6-phosphate 1-phosphotransferase | CTP + 6-O-phosphonato-beta-D-fructofuranose => H+ + CDP + 1,6-di-O-phosphonato-beta-D-fructofuranose | cytosol | 2.7.1.11 | KDHFCO_05860 | -
UTP:D-fructose-6-phosphate 1-phosphotransferase | UTP + 6-O-phosphonato-beta-D-fructofuranose => H+ + UDP + 1,6-di-O-phosphonato-beta-D-fructofuranose | cytosol | 2.7.1.11 | KDHFCO_05860 | -
ITP:D-fructose-6-phosphate 1-phosphotransferase | ITP + 6-O-phosphonato-beta-D-fructofuranose => H+ + IDP + 1,6-di-O-phosphonato-beta-D-fructofuranose | cytosol | 2.7.1.11 | KDHFCO_05860 | -
ATP:D-fructose-6-phosphate 1-phosphotransferase | ATP + 6-O-phosphonato-beta-D-fructofuranose => H+ + ADP + 1,6-di-O-phosphonato-beta-D-fructofuranose | cytosol | 2.7.1.11 | KDHFCO_05860 | -
Ribulose Phosphate 3 Epimerase | L-ribulose-5-phosphate <=> L-Xylulose 5-phosphate | cytosol | 5.1.3.1 | KDHFCO_11400 | -

Genes: KDHFCO_05860, KDHFCO_13065, KDHFCO_04545, KDHFCO_11230, KDHFCO_11400, KDHFCO_08145

Subsystem: formaldehyde assimilation II (assimilatory RuMP Cycle)